Glycolysis / Gluconeogenesis in an organism or community that the file does not name
Subsystem of GCF_001423055 (apachecolab/GEM-Generation-Pipeline), a genome-scale metabolic model of an organism or community that the file does not name. It holds 25 reactions and 35 genes.
The model file names no subsystems; reactions are grouped by the subsystem or pathway that their identifiers have in BiGG, VMH, KEGG or MetaCyc, so a group may be only a fragment of its pathway.

reaction | equation | compartment | EC | gene rule | PMID
ALCD2y: Alcohol dehydrogenase (ethanol, NADP) | Ethanol + NADP+ <=> Acetaldehyde + H+ + NADPH | cytosol | 1.1.1.1, 1.1.1.184, 1.1.1.2, 1.1.1.21, 1.1.1.71 | WP_055785808.1 or WP_055787582.1 | -
ENO: Enolase | D-Glycerate 2-phosphate <=> H2O + Phosphoenolpyruvate | cytosol | 4.2.1.11 | WP_055793720.1 | -
PYK: Pyruvate kinase | ADP + H+ + Phosphoenolpyruvate => ATP + Pyruvate | cytosol | 2.7.1.40 | WP_055791872.1 or WP_055792760.1 | -
LDH_L: L-lactate dehydrogenase | L-Lactate + NAD+ <=> H+ + NADH + Pyruvate | cytosol | 1.1.1.27 | WP_055786930.1 | -
PDH: Pyruvate dehydrogenase | CoA + NAD+ + Pyruvate => Acetyl-CoA + CO2 + NADH | cytosol | 1.2.1.51, 1.2.4.1, 1.8.1.4, 2.3.1.12 | WP_055785965.1 or WP_055792301.1 or WP_055793694.1 or (WP_055792304.1 and WP_055792750.1) or (WP_055792304.1 and WP_055792750.1 and WP_055794145.1) | -
G1PP: Glucose-1-phosphatase | D-Glucose 1-phosphate + H2O => D-Glucose + Phosphate | cytosol | 3.1.3.10 | WP_055786556.1 or WP_055786940.1 | -
GalMr_2 | Alpha D-glucose <=> D-Glucose | cytosol | - | WP_055791878.1 | -
HEX1: Hexokinase (D-glucose:ATP) | ATP + D-Glucose => ADP + D-Glucose 6-phosphate + H+ | cytosol | 2.7.1.1, 2.7.1.2 | WP_055792327.1 or WP_055794927.1 | -
G6PP: Glucose-6-phosphate phosphatase | D-Glucose 6-phosphate + H2O => D-Glucose + Phosphate | cytosol | 3.1.3.58, 3.1.3.9 | WP_055786556.1 or WP_055792327.1 | -
PGI: Glucose-6-phosphate isomerase | D-Glucose 6-phosphate <=> D-Fructose 6-phosphate | cytosol | 5.3.1.9 | WP_055791981.1 | -
G6PI3: Glucose 6 phosphate isomerase | Beta D glucose 6 phosphate <=> D-Fructose 6-phosphate | cytosol | 5.3.1.9 | WP_055791981.1 | -
PFK: Phosphofructokinase | ATP + D-Fructose 6-phosphate => ADP + D-Fructose 1,6-bisphosphate + H+ | cytosol | 2.7.1.11 | WP_055787981.1 or (WP_055786505.1 and WP_055787981.1) | -
FBA: Fructose-bisphosphate aldolase | D-Fructose 1,6-bisphosphate <=> Dihydroxyacetone phosphate + Glyceraldehyde 3-phosphate | cytosol | 4.1.2.13 | WP_055788354.1 | -
TPI: Triose-phosphate isomerase | Dihydroxyacetone phosphate <=> Glyceraldehyde 3-phosphate | cytosol | 5.3.1.1 | WP_055791955.1 or WP_055791958.1 | -
GAPD: Glyceraldehyde-3-phosphate dehydrogenase | Glyceraldehyde 3-phosphate + NAD+ + Phosphate <=> 3-Phospho-D-glyceroyl phosphate + H+ + NADH | cytosol | 1.2.1.12, 1.2.1.59 | WP_055788712.1 or WP_055791953.1 | -
PGK: Phosphoglycerate kinase | 3-Phospho-D-glycerate + ATP <=> 3-Phospho-D-glyceroyl phosphate + ADP | cytosol | 2.7.2.3 | WP_055791955.1 | -
FBP: Fructose-bisphosphatase | D-Fructose 1,6-bisphosphate + H2O => D-Fructose 6-phosphate + Phosphate | cytosol | 3.1.3.11 | WP_055786940.1 or WP_055788356.1 | -
PGI1c: Glucose-6-phosphateisomerase,glycosome | Alpha-D-glucose 6 phosphate <=> D-Fructose 6-phosphate | cytosol | - | - | -
GCCc: Glycine-cleavage complex | Dihydrolipolprotein H2S2X + NAD+ => H+ + Lipoylprotein S2X + NADH | cytosol | 1.8.1.4 | WP_055788056.1 or WP_055792301.1 | -
GLGC: Glucose-1-phosphate adenylyltransferase | ATP + D-Glucose 1-phosphate + H+ => ADPglucose + Diphosphate | cytosol | 2.7.7.27 | WP_055787900.1 or WP_055792030.1 | -
GLUKA_1: Glucokinase/hexokinase (glc-A) | ATP + Alpha D-glucose => ADP + Alpha-D-glucose 6 phosphate + H+ | cytosol | - | WP_055794927.1 | -
PEPCK_re: Phosphoenolpyruvate carboxykinase (GTP) | GTP + Oxaloacetate => CO2 + GDP + Phosphoenolpyruvate | cytosol | 4.1.1.32 | WP_082481014.1 | -
PGM: Phosphoglycerate mutase | D-Glycerate 2-phosphate <=> 3-Phospho-D-glycerate | cytosol | 5.4.2.1, 5.4.2.11, 5.4.2.12 | WP_055786801.1 or WP_055787673.1 or WP_055793368.1 or WP_082481423.1 | -
GLBRAN2: 1,4-alpha-glucan branching enzyme (glycogen -> bglycogen) | Glycogen C6H10O5 => Branching glycogen | cytosol | 2.4.1.18 | - | -
GLDBRAN2: Glycogen debranching enzyme (bglycogen -> glycogen) | Branching glycogen => Glycogen C6H10O5 | cytosol | 2.4.1.18 | WP_055792511.1 | -